Organism: Saccharomyces cerevisiae S288C
Source: YMDB

Reactions of these enzymes among the pathway's metabolites:
1. PA(14:1(9Z)/15:1(11Z)) + Hydrogen Ion + Cytidine triphosphate => Pyrophosphate + CDP-DG(14:1(9Z)/15:1(11Z)); enzyme: Phosphatidate cytidylyltransferase (CDS1), Phosphatidate cytidylyltransferase, mitochondrial (TAM41)
2. CDP-DG(14:1(9Z)/15:1(11Z)) + Glycerol 3-phosphate => PGP(16:0/16:0) + Hydrogen Ion + Cytidine monophosphate; enzyme: CDP-diacylglycerol--glycerol-3-phosphate 3-phosphatidyltransferase (PGS1)
3. PGP(16:0/16:0) + water => phosphate + PG(16:0/16:0); enzyme: Phosphatidylglycerophosphatase GEP4, mitochondrial (GEP4)
4. PG(16:0/16:0) + CDP-DG(16:1(11Z)/27:1(9Z)) => Cytidine monophosphate + Hydrogen Ion + CL(14:1(9Z)/15:1(11Z)/16:1(11Z)/27:1(9Z)); enzyme: Cardiolipin synthase (CRD1)
5. CL(14:1(9Z)/15:1(11Z)/16:1(11Z)/27:1(9Z)) => 1-MLCL(0:0/16:0/16:0/16:0); enzyme: Cld1p (N1P9W4)
6. 2-MLCL(16:0/16:0/16:0/0:0) => CL(14:1(9Z)/15:1(11Z)/16:1(11Z)/27:1(9Z)); enzyme: Taz1p (N1NWI7)

Proteins:
Probable 1-acyl-sn-glycerol-3-phosphate acyltransferase (SLC1, YDL052C, P33333); Glycerol-3-phosphate O-acyltransferase 1 (GPT1, YBL011W, P32784); Glycerol-3-phosphate O-acyltransferase 2 (GPT2, YKR067W, P36148); Lysophospholipid acyltransferase (ALE1, YOR175C, Q08548); CDP-diacylglycerol--glycerol-3-phosphate 3-phosphatidyltransferase (PGS1, YCL004W, P25578); Phosphatidate cytidylyltransferase (CDS1, YBR029C, P38221); Cardiolipin synthase (CRD1, YDL142C, Q07560); Lipase 5 (TGL5, YOR081C, Q12043); Lipase 4 (TGL4, YKR089C, P36165); Phosphatidylglycerophosphatase GEP4, mitochondrial (GEP4, YHR100C, P38812); Taz1p (N1NWI7); Cld1p (N1P9W4); Mitochondrial distribution and morphology protein 35 (MDM35, YKL053C-A, O60200); Mitochondrial distribution and morphology protein 10 (MDM10, YAL010C, P18409); Maintenance of mitochondrial morphology protein 1 (MMM1, YLL006W, P41800); Mitochondrial distribution and morphology protein 34 (MDM34, YGL219C, P53083); Phosphatidate cytidylyltransferase, mitochondrial (TAM41, YGR046W, P53230); Protein UPS1, mitochondrial (UPS1, YLR193C, Q05776); Lysophosphatidic acid:oleoyl-CoA acyltransferase 1 (LOA1, YPR139C, Q06508); Mitochondrial distribution and morphology protein 12 (MDM12, YOL009C, Q92328)

Metabolites:
Coenzyme A; Glycerol 3-phosphate; Pyrophosphate; LPA(16:0/0:0); Cytidine triphosphate; Palmityl-CoA; Dihydroxyacetone phosphate; Cytidine monophosphate; NADPH; NADP; hexadec-2-enoyl-CoA; palmitoyl-CoA; hydron; water; phosphate; PA(16:0/16:1(9Z)); CL(14:1(9Z)/15:1(11Z)/16:1(11Z)/27:1(9Z)); 1-MLCL(0:0/16:0/16:0/16:0); 2-MLCL(16:0/16:0/16:0/0:0); CDP-DG(14:1(9Z)/15:1(11Z)); CDP-DG(16:1(11Z)/27:1(9Z)); PA(14:1(9Z)/15:1(11Z)); PGP(16:0/16:0); PG(16:0/16:0); Glycerone phosphate

Pathway: Cardiolipin Biosynthesis CL(14:1(9Z)/15:1(11Z)/16:1(11Z)/27:1(9Z)) (PW010870)